HOT1A3_ProkkaAnnotation_nogap_model_SEED_model (wosnat/HOT1A3-model): Peptidoglycan biosynthesis
Organism: an organism or community that the file does not name
7 reactions and 4 genes.
The model file names no subsystems; reactions are grouped by the subsystem or pathway that their identifiers have in BiGG, VMH, KEGG or MetaCyc, so a group may be only a fragment of its pathway.

- ATP + Ala-Ala + UDP-N-acetylmuramoyl-L-alanyl-gamma-D-glutamyl-L-lysine -> ADP + Phosphate + H+ + UDPMurAc(oyl-L-Ala-D-gamma-Glu-L-Lys-D-Ala-D-Ala) in the cytosol_0. UDP-N-acetylmuramoyl-L-alanyl-D-glutamyl-L-lysine:alanyl-D-alanine (EC 6.3.2.10), encoded by ACZ81_RS14785.
- Undecaprenylphosphate + UDPMurAc(oyl-L-Ala-D-gamma-Glu-L-Lys-D-Ala-D-Ala) <-> UMP + MurAc(oyl-L-Ala-D-gamma-Glu-L-Lys-D-Ala-D-Ala)-diphospho- undecaprenol in the cytosol_0. UDPMurAcoyl L Ala D gamma Glu L Lys D Ala D Ala undecaprenyl phosphate phospho N acetylmuramoyl pentapeptide transferase (EC 2.7.8.13), encoded by ACZ81_RS14780.
- Undecaprenylphosphate + UDP-N-acetylmuramoyl-L-alanyl-D-glutamyl-6-carboxy-L-lysyl-D-alanyl- D-alanine <-> UMP + Undecaprenyl-diphospho-N-acetylmuramoyl-L-alanyl-D-glutamyl-meso-2-6-diaminopimeloyl-D-alanyl-D-alanine in the cytosol_0. UDP N acetylmuramoyl L alanyl gamma D glutamyl meso 2 6 diaminopimeloyl D alanyl D alanine undecaprenyl phosphate phospho N acetylmuramoyl pentapeptide transferase (EC 2.7.8.13), encoded by ACZ81_RS14780.
- UDP-N-acetylglucosamine + Undecaprenyl-diphospho-N-acetylmuramoyl-L-alanyl-D-glutamyl-meso-2-6-diaminopimeloyl-D-alanyl-D-alanine <-> UDP + Undecaprenyl-diphospho-N-acetylmuramoyl--N-acetylglucosamine-L-ala-D-glu-meso-2-6-diaminopimeloyl-D-ala-D-ala in the cytosol_0. UDP N acetyl D glucosamine undecaprenyl diphospho N acetylmuramoyl L alanyl gamma D glutamyl meso 2 6 diaminopimeloyl D alanyl D alanine 4 beta N acetylglucosaminlytransferase (EC 2.4.1.227), encoded by ACZ81_RS14765.
- UDP-N-acetylglucosamine + MurAc(oyl-L-Ala-D-gamma-Glu-L-Lys-D-Ala-D-Ala)-diphospho- undecaprenol <-> UDP + Undecaprenyl-diphospho-N-acetylmuramoyl-(N-acetylglucosamine)-L-alanyl-gamma-D-glutamyl-L-lysyl-D-alanyl-D-alanine in the cytosol_0. UDP N acetyl D glucosamine N acetyl alpha D muramyloyl L Ala gamma D Glu L Lys D Ala D Ala diphosphoundecaprenol 4 beta N acetylglucosaminlytransferase (EC 2.4.1.227), encoded by ACZ81_RS14765.
- ATP + Ala-Ala + UDP-N-acetylmuramoyl-L-alanyl-D-glutamyl-L-lysine -> ADP + Phosphate + H+ + UDP-N-acetylmuramoyl-L-alanyl-D-glutamyl-L-lysyl-D-alanyl-D-alanine in the cytosol_0. UDP N acetylmuramoyl L alanyl D glutamyl L lysine alanyl D alanine ligase ADP forming (EC 6.3.2.10), encoded by ACZ81_RS14785.
- H2O + Bactoprenyl diphosphate -> Phosphate + 2 H+ + Undecaprenylphosphate in the cytosol_0. Undecaprenyl-diphosphate phosphohydrolase (EC 3.6.1.27), encoded by ACZ81_RS03305.

Genes: ACZ81_RS14765, ACZ81_RS14780, ACZ81_RS14785, ACZ81_RS03305